Cardiolipin Biosynthesis CL(i-14:0/16:0/i-17:0/18:2(9Z,11Z)) (SMP0235816, PW237561)

Organism: Homo sapiens
Category: Metabolite Pathway / Metabolic

Summary
Cardiolipin (CL) is an important component of the inner mitochondrial membrane where it constitutes about 20% of the total lipid composition. It is essential for the optimal function of numerous enzymes that are involved in mitochondrial energy metabolism (Wikipedia). Cardiolipin biosynthesis occurs mainly in the mitochondria, but there also exists an alternative synthesis route for CDP-diacylglycerol that takes place in the endoplasmic reticulum. This second route may supplement this pathway. All membrane-localized enzymes are coloured dark green in the image. First, dihydroxyacetone phosphate (or glycerone phosphate) from glycolysis is used by the cytosolic enzyme glycerol-3-phosphate dehydrogenase [NAD(+)] to synthesize sn-glycerol 3-phosphate. Second, the mitochondrial outer membrane enzyme glycerol-3-phosphate acyltransferase esterifies an acyl-group to the sn-1 position of sn-glycerol 3-phosphate to form 1-acyl-sn-glycerol 3-phosphate (lysophosphatidic acid or LPA). Third, the enzyme 1-acyl-sn-glycerol-3-phosphate acyltransferase converts LPA into phosphatidic acid (PA or 1,2-diacyl-sn-glycerol 3-phosphate) by esterifying an acyl-group to the sn-2 position of the glycerol backbone. PA is then transferred to the inner mitochondrial membrane to continue cardiolipin synthesis. Fourth, magnesium-dependent phosphatidate cytidylyltransferase catalyzes the conversion of PA into CDP-diacylglycerol. Fifth, CDP-diacylglycerol--glycerol-3-phosphate 3-phosphatidyltransferase synthesizes phosphatidylglycerophosphate (PGP). Sixth, phosphatidylglycerophosphatase and protein-tyrosine phosphatase dephosphorylates PGP to form phosphatidylglycerol (PG). Last, cardiolipin synthase catalyzes the synthesis of cardiolipin by transferring a phosphatidyl group from a second CDP-diacylglycerol to PG. It requires a divalent metal cation cofactor.

Reactions among these elements
1. Dihydroxyacetone phosphate + NADH => Glycerol 3-phosphate + NAD; enzyme: Glycerol-3-phosphate dehydrogenase [NAD(+)], cytoplasmic (GPD1)
2. Isotetradecanoyl-CoA + Glycerol 3-phosphate => Coenzyme A + LysoPA(i-14:0/0:0); enzyme: Glycerol-3-phosphate acyltransferase (GPAM)

Proteins
Glycerol-3-phosphate dehydrogenase [NAD(+)], cytoplasmic (GPD1, P21695); 1-Acyl-sn-glycerol-3-phosphate acyltransferase epsilon (AGPAT5, Q9NUQ2); Phosphatidate cytidylyltransferase 2 (CDS2, O95674); CDP-diacylglycerol--glycerol-3-phosphate 3-phosphatidyltransferase, mitochondrial (PGS1, Q32NB8); Phosphatidylglycerophosphatase and protein-tyrosine phosphatase 1 (PTPMT1, Q8WUK0); Cardiolipin synthase (CRLS1, Q9UJA2); Glycerol-3-phosphate acyltransferase

Genes in the diagram
GPAM

Metabolites
CDP-DG(i-17:0/18:2(9Z,11Z)); Coenzyme A; Cytidine monophosphate; Cytidine triphosphate; Dihydroxyacetone phosphate; Glycerol 3-phosphate; Hydrogen Ion; Isotetradecanoyl-CoA; LysoPA(i-14:0/0:0); NAD; NADH; PG(16:0/16:0); Phosphate; Pyrophosphate; Water

References
PMID 16678169, PMID 21173190, PMID 22409430, PMID 18238778, PMID 24549054, PMID 7772607, PMID 14702039, PMID 17974005